Metabolic pathways - Eubacterium sulci (part 1 of 4)
KEGG pathway euu01100
Organism: Eubacterium sulci (Prokaryotes > Bacteria > Clostridia > unclassified Anaerovoracaceae)
Projected from a reference pathway through KEGG orthologs, so not all of it need apply to this organism.
Class: Pathway map

Fatty acid biosynthesis, elongation (module M00083, complete in this genome)
1) Acetyl-[acyl-carrier protein] + Malonyl-[acyl-carrier protein] <=> Acetoacetyl-[acp]. Acetyl-[acyl-carrier protein] + Malonyl-[acyl-carrier protein] <=> Acetoacetyl-[acp] + CO2 + Acyl-carrier protein (R04355, EC 2.3.1.179). Catalysed by 3-oxoacyl-[acyl-carrier-protein] synthase II: ADJ67_02990.
2) Acetoacetyl-[acp] <=> (3R)-3-Hydroxybutanoyl-[acyl-carrier protein]. (3R)-3-Hydroxybutanoyl-[acyl-carrier protein] + NADP+ <=> Acetoacetyl-[acp] + NADPH + H+ (R04533, EC 1.1.1.100). Catalysed by 3-oxoacyl-[acyl-carrier protein] reductase: ADJ67_02875, ADJ67_02985.
3) (3R)-3-Hydroxybutanoyl-[acyl-carrier protein] <=> But-2-enoyl-[acyl-carrier protein]. (3R)-3-Hydroxybutanoyl-[acyl-carrier protein] <=> But-2-enoyl-[acyl-carrier protein] + H2O (R04428, EC 4.2.1.59). Catalysed by 3-hydroxyacyl-[acyl-carrier-protein] dehydratase: ADJ67_02995.
4) But-2-enoyl-[acyl-carrier protein] <=> Butyryl-[acp]. Butyryl-[acp] + NAD+ <=> But-2-enoyl-[acyl-carrier protein] + NADH + H+ (R04429, EC 1.3.1.9). Catalysed by enoyl-[acyl-carrier protein] reductase II: ADJ67_02970.
5) Butyryl-[acp] + Malonyl-[acyl-carrier protein] <=> 3-Oxohexanoyl-[acp]. Butyryl-[acp] + Malonyl-[acyl-carrier protein] <=> 3-Oxohexanoyl-[acp] + CO2 + Acyl-carrier protein (R04952, EC 2.3.1.179). Catalysed by 3-oxoacyl-[acyl-carrier-protein] synthase II: ADJ67_02990.
6) 3-Oxohexanoyl-[acp] <=> (3R)-3-Hydroxyhexanoyl-[acyl-carrier protein]. (3R)-3-Hydroxyhexanoyl-[acyl-carrier protein] + NADP+ <=> 3-Oxohexanoyl-[acp] + NADPH + H+ (R04953, EC 1.1.1.100). Catalysed by 3-oxoacyl-[acyl-carrier protein] reductase: ADJ67_02875, ADJ67_02985.
7) (3R)-3-Hydroxyhexanoyl-[acyl-carrier protein] <=> trans-Hex-2-enoyl-[acp]. (3R)-3-Hydroxyhexanoyl-[acyl-carrier protein] <=> trans-Hex-2-enoyl-[acp] + H2O (R04954, EC 4.2.1.59). Catalysed by 3-hydroxyacyl-[acyl-carrier-protein] dehydratase: ADJ67_02995.
8) trans-Hex-2-enoyl-[acp] <=> Hexanoyl-[acp]. Hexanoyl-[acp] + NAD+ <=> trans-Hex-2-enoyl-[acp] + NADH + H+ (R04955, EC 1.3.1.9). Catalysed by enoyl-[acyl-carrier protein] reductase II: ADJ67_02970.
9) Hexanoyl-[acp] + Malonyl-[acyl-carrier protein] <=> 3-Oxooctanoyl-[acp]. Hexanoyl-[acp] + Malonyl-[acyl-carrier protein] <=> 3-Oxooctanoyl-[acp] + CO2 + Acyl-carrier protein (R04957, EC 2.3.1.179). Catalysed by 3-oxoacyl-[acyl-carrier-protein] synthase II: ADJ67_02990.
10) 3-Oxooctanoyl-[acp] <=> (3R)-3-Hydroxyoctanoyl-[acyl-carrier protein]. (3R)-3-Hydroxyoctanoyl-[acyl-carrier protein] + NADP+ <=> 3-Oxooctanoyl-[acp] + NADPH + H+ (R04536, EC 1.1.1.100). Catalysed by 3-oxoacyl-[acyl-carrier protein] reductase: ADJ67_02875, ADJ67_02985.
11) (3R)-3-Hydroxyoctanoyl-[acyl-carrier protein] <=> trans-Oct-2-enoyl-[acp]. (3R)-3-Hydroxyoctanoyl-[acyl-carrier protein] <=> trans-Oct-2-enoyl-[acp] + H2O (R04537, EC 4.2.1.59). Catalysed by 3-hydroxyacyl-[acyl-carrier-protein] dehydratase: ADJ67_02995.
12) trans-Oct-2-enoyl-[acp] <=> Octanoyl-[acp]. Octanoyl-[acp] + NAD+ <=> trans-Oct-2-enoyl-[acp] + NADH + H+ (R04958, EC 1.3.1.9). Catalysed by enoyl-[acyl-carrier protein] reductase II: ADJ67_02970.
13) Octanoyl-[acp] + Malonyl-[acyl-carrier protein] <=> 3-Oxodecanoyl-[acp]. Octanoyl-[acp] + Malonyl-[acyl-carrier protein] <=> 3-Oxodecanoyl-[acp] + CO2 + Acyl-carrier protein (R04960, EC 2.3.1.179). Catalysed by 3-oxoacyl-[acyl-carrier-protein] synthase II: ADJ67_02990.
14) 3-Oxodecanoyl-[acp] <=> (3R)-3-Hydroxydecanoyl-[acyl-carrier protein]. (3R)-3-Hydroxydecanoyl-[acyl-carrier protein] + NADP+ <=> 3-Oxodecanoyl-[acp] + NADPH (R04534, EC 1.1.1.100). Catalysed by 3-oxoacyl-[acyl-carrier protein] reductase: ADJ67_02875, ADJ67_02985.
15) (3R)-3-Hydroxydecanoyl-[acyl-carrier protein] <=> trans-Dec-2-enoyl-[acp]. (3R)-3-Hydroxydecanoyl-[acyl-carrier protein] <=> trans-Dec-2-enoyl-[acp] + H2O (R04535, EC 4.2.1.59). Catalysed by 3-hydroxyacyl-[acyl-carrier-protein] dehydratase: ADJ67_02995.
16) trans-Dec-2-enoyl-[acp] <=> Decanoyl-[acp]. Decanoyl-[acp] + NAD+ <=> trans-Dec-2-enoyl-[acp] + NADH + H+ (R04961, EC 1.3.1.9). Catalysed by enoyl-[acyl-carrier protein] reductase II: ADJ67_02970.
17) Decanoyl-[acp] + Malonyl-[acyl-carrier protein] <=> 3-Oxododecanoyl-[acp]. Decanoyl-[acp] + Malonyl-[acyl-carrier protein] <=> 3-Oxododecanoyl-[acp] + CO2 + Acyl-carrier protein (R04963, EC 2.3.1.179). Catalysed by 3-oxoacyl-[acyl-carrier-protein] synthase II: ADJ67_02990.
18) 3-Oxododecanoyl-[acp] <=> (3R)-3-Hydroxydodecanoyl-[acyl-carrier protein]. (3R)-3-Hydroxydodecanoyl-[acyl-carrier protein] + NADP+ <=> 3-Oxododecanoyl-[acp] + NADPH + H+ (R04964, EC 1.1.1.100). Catalysed by 3-oxoacyl-[acyl-carrier protein] reductase: ADJ67_02875, ADJ67_02985.
19) (3R)-3-Hydroxydodecanoyl-[acyl-carrier protein] <=> trans-Dodec-2-enoyl-[acp]. (3R)-3-Hydroxydodecanoyl-[acyl-carrier protein] <=> trans-Dodec-2-enoyl-[acp] + H2O (R04965, EC 4.2.1.59). Catalysed by 3-hydroxyacyl-[acyl-carrier-protein] dehydratase: ADJ67_02995.
20) trans-Dodec-2-enoyl-[acp] <=> Dodecanoyl-[acyl-carrier protein]. Dodecanoyl-[acyl-carrier protein] + NAD+ <=> trans-Dodec-2-enoyl-[acp] + NADH + H+ (R04724, EC 1.3.1.9). Catalysed by enoyl-[acyl-carrier protein] reductase II: ADJ67_02970.
21) Dodecanoyl-[acyl-carrier protein] + Malonyl-[acyl-carrier protein] <=> 3-Oxotetradecanoyl-[acp]. Dodecanoyl-[acyl-carrier protein] + Malonyl-[acyl-carrier protein] <=> 3-Oxotetradecanoyl-[acp] + CO2 + Acyl-carrier protein (R04726, EC 2.3.1.179). Catalysed by 3-oxoacyl-[acyl-carrier-protein] synthase II: ADJ67_02990.
22) 3-Oxotetradecanoyl-[acp] <=> (3R)-3-Hydroxytetradecanoyl-[acyl-carrier protein]. (3R)-3-Hydroxytetradecanoyl-[acyl-carrier protein] + NADP+ <=> 3-Oxotetradecanoyl-[acp] + NADPH + H+ (R04566, EC 1.1.1.100). Catalysed by 3-oxoacyl-[acyl-carrier protein] reductase: ADJ67_02875, ADJ67_02985.
23) (3R)-3-Hydroxytetradecanoyl-[acyl-carrier protein] <=> trans-Tetradec-2-enoyl-[acp]. (3R)-3-Hydroxytetradecanoyl-[acyl-carrier protein] <=> trans-Tetradec-2-enoyl-[acp] + H2O (R04568, EC 4.2.1.59). Catalysed by 3-hydroxyacyl-[acyl-carrier-protein] dehydratase: ADJ67_02995.
24) trans-Tetradec-2-enoyl-[acp] <=> Tetradecanoyl-[acp]. Tetradecanoyl-[acp] + NAD+ <=> trans-Tetradec-2-enoyl-[acp] + NADH + H+ (R04966, EC 1.3.1.9). Catalysed by enoyl-[acyl-carrier protein] reductase II: ADJ67_02970.
25) Tetradecanoyl-[acp] + Malonyl-[acyl-carrier protein] <=> 3-Oxohexadecanoyl-[acp]. Tetradecanoyl-[acp] + Malonyl-[acyl-carrier protein] <=> 3-Oxohexadecanoyl-[acp] + CO2 + Acyl-carrier protein (R04968, EC 2.3.1.179). Catalysed by 3-oxoacyl-[acyl-carrier-protein] synthase II: ADJ67_02990.
26) 3-Oxohexadecanoyl-[acp] <=> (3R)-3-Hydroxypalmitoyl-[acyl-carrier protein]. (3R)-3-Hydroxypalmitoyl-[acyl-carrier protein] + NADP+ <=> 3-Oxohexadecanoyl-[acp] + NADPH + H+ (R04543, EC 1.1.1.100). Catalysed by 3-oxoacyl-[acyl-carrier protein] reductase: ADJ67_02875, ADJ67_02985.
27) (3R)-3-Hydroxypalmitoyl-[acyl-carrier protein] <=> trans-Hexadec-2-enoyl-[acp]. (3R)-3-Hydroxypalmitoyl-[acyl-carrier protein] <=> trans-Hexadec-2-enoyl-[acp] + H2O (R04544, EC 4.2.1.59). Catalysed by 3-hydroxyacyl-[acyl-carrier-protein] dehydratase: ADJ67_02995.
28) trans-Hexadec-2-enoyl-[acp] <=> Hexadecanoyl-[acp]. Hexadecanoyl-[acp] + NAD+ <=> trans-Hexadec-2-enoyl-[acp] + NADH + H+ (R04969, EC 1.3.1.9). Catalysed by enoyl-[acyl-carrier protein] reductase II: ADJ67_02970.

Cobalamin biosynthesis, cobyrinate a,c-diamide => cobalamin (module M00122, complete in this genome)
1) Cob(II)yrinate a,c diamide <=> Adenosyl cobyrinate a,c diamide. 2 ATP + 2 Cob(II)yrinate a,c diamide + [Reduced NADPH---hemoprotein reductase] <=> 2 Triphosphate + 2 Adenosyl cobyrinate a,c diamide + [Oxidized NADPH---hemoprotein reductase] (R12184, EC 2.5.1.17). Catalysed by cob(I)alamin adenosyltransferase: ADJ67_00440.
2) Adenosyl cobyrinate a,c diamide <=> Adenosyl cobyrinate hexaamide. Adenosyl cobyrinate a,c diamide + 4 L-Glutamine + 4 ATP + 4 H2O <=> Adenosyl cobyrinate hexaamide + 4 L-Glutamate + 4 Orthophosphate + 4 ADP (R05225, EC 6.3.5.10). Catalysed by adenosylcobyric acid synthase: ADJ67_00050.
3) Adenosyl cobyrinate hexaamide <=> Adenosyl cobinamide. ATP + Adenosyl cobyrinate hexaamide + (R)-1-Aminopropan-2-ol <=> ADP + Orthophosphate + Adenosyl cobinamide (R07302, EC 6.3.1.10). Catalysed by adenosylcobinamide-phosphate synthase: ADJ67_00060.
4) Adenosyl cobinamide <=> Adenosyl cobinamide phosphate. Adenosyl cobinamide + ATP <=> Adenosyl cobinamide phosphate + ADP (R05221, EC 2.7.1.156). Catalysed by adenosylcobinamide kinase / adenosylcobinamide-phosphate guanylyltransferase: ADJ67_00890, ADJ67_00900. Alternatively: Adenosyl cobinamide + GTP <=> Adenosyl cobinamide phosphate + GDP (R06558, EC 2.7.1.156). Catalysed by adenosylcobinamide kinase / adenosylcobinamide-phosphate guanylyltransferase: ADJ67_00890, ADJ67_00900.
- Alternative to steps 3-4: Adenosyl cobyrinate hexaamide <=> Adenosyl cobinamide phosphate. Adenosyl cobyrinate hexaamide + D-1-Aminopropan-2-ol O-phosphate + ATP <=> Adenosyl cobinamide phosphate + ADP + Orthophosphate (R06529, EC 6.3.1.10). Catalysed by adenosylcobinamide-phosphate synthase: ADJ67_00060.
5) Adenosyl cobinamide phosphate <=> Adenosine-GDP-cobinamide. Adenosyl cobinamide phosphate + GTP <=> Adenosine-GDP-cobinamide + Diphosphate (R05222, EC 2.7.7.62). Catalysed by adenosylcobinamide kinase / adenosylcobinamide-phosphate guanylyltransferase: ADJ67_00890, ADJ67_00900.
6) New starting compound: Dimethylbenzimidazole <=> N1-(5-Phospho-alpha-D-ribosyl)-5,6-dimethylbenzimidazole. Nicotinate D-ribonucleotide + Dimethylbenzimidazole <=> Nicotinate + N1-(5-Phospho-alpha-D-ribosyl)-5,6-dimethylbenzimidazole + H+ (R04148, EC 2.4.2.21). Catalysed by nicotinate-nucleotide--dimethylbenzimidazole phosphoribosyltransferase: ADJ67_00885.
7) N1-(5-Phospho-alpha-D-ribosyl)-5,6-dimethylbenzimidazole <=> alpha-Ribazole. N1-(5-Phospho-alpha-D-ribosyl)-5,6-dimethylbenzimidazole + H2O <=> alpha-Ribazole + Orthophosphate (R04594, EC 3.1.3.73). Catalysed by alpha-ribazole phosphatase: ADJ67_00905.
8) Adenosine-GDP-cobinamide + alpha-Ribazole <=> Cobamide coenzyme. Cobamide coenzyme + GMP <=> Adenosine-GDP-cobinamide + alpha-Ribazole (R05223, EC 2.7.8.26). Catalysed by adenosylcobinamide-GDP ribazoletransferase: ADJ67_00895.

Gluconeogenesis, oxaloacetate => fructose-6P (module M00003, complete in this genome)
1) Oxaloacetate <=> Phosphoenolpyruvate. ATP + Oxaloacetate <=> ADP + Phosphoenolpyruvate + CO2 (R00341, EC 4.1.1.49). Catalysed by phosphoenolpyruvate carboxykinase (ATP): ADJ67_07270.
2) Phosphoenolpyruvate <=> 2-Phospho-D-glycerate. 2-Phospho-D-glycerate <=> Phosphoenolpyruvate + H2O (R00658, EC 4.2.1.11). Catalysed by enolase 1/2/3: eno (ADJ67_01235).
3) 2-Phospho-D-glycerate <=> 3-Phospho-D-glycerate (R01518, EC 5.4.2.12). Catalysed by 2,3-bisphosphoglycerate-independent phosphoglycerate mutase: ADJ67_01750; 2,3-bisphosphoglycerate-independent phosphoglycerate mutase: ADJ67_02335.
4) 3-Phospho-D-glycerate <=> 3-Phospho-D-glyceroyl phosphate. ATP + 3-Phospho-D-glycerate <=> ADP + 3-Phospho-D-glyceroyl phosphate (R01512, EC 2.7.2.3). Catalysed by phosphoglycerate kinase: pgk (ADJ67_04105).
5) 3-Phospho-D-glyceroyl phosphate <=> D-Glyceraldehyde 3-phosphate. D-Glyceraldehyde 3-phosphate + Orthophosphate + NAD+ <=> 3-Phospho-D-glyceroyl phosphate + NADH + H+ (R01061, EC 1.2.1.12). Catalysed by glyceraldehyde 3-phosphate dehydrogenase (phosphorylating): ADJ67_04100.
6) D-Glyceraldehyde 3-phosphate <=> Glycerone phosphate (R01015, EC 5.3.1.1). Catalysed by triosephosphate isomerase (TIM): tpiA (ADJ67_04110).
7) Glycerone phosphate + D-Glyceraldehyde 3-phosphate <=> D-Fructose 1,6-bisphosphate. D-Fructose 1,6-bisphosphate <=> Glycerone phosphate + D-Glyceraldehyde 3-phosphate (R01068, EC 4.1.2.13). Catalysed by fructose-bisphosphate aldolase, class II: ADJ67_01110.
8) D-Fructose 1,6-bisphosphate <=> D-Fructose 6-phosphate. D-Fructose 1,6-bisphosphate + H2O <=> D-Fructose 6-phosphate + Orthophosphate (R00762, EC 3.1.3.11). Catalysed by fructose-1,6-bisphosphatase III: ADJ67_07320.

Threonine biosynthesis, aspartate => homoserine => threonine (module M00018, complete in this genome)
1) L-Aspartate <=> 4-Phospho-L-aspartate. ATP + L-Aspartate <=> ADP + 4-Phospho-L-aspartate (R00480, EC 2.7.2.4). Catalysed by aspartate kinase: ADJ67_06440.
2) 4-Phospho-L-aspartate <=> L-Aspartate 4-semialdehyde. L-Aspartate 4-semialdehyde + Orthophosphate + NADP+ <=> 4-Phospho-L-aspartate + NADPH + H+ (R02291, EC 1.2.1.11). Catalysed by aspartate-semialdehyde dehydrogenase: ADJ67_04570.
3) L-Aspartate 4-semialdehyde <=> L-Homoserine. L-Homoserine + NAD+ <=> L-Aspartate 4-semialdehyde + NADH + H+ (R01773, EC 1.1.1.3). Catalysed by homoserine dehydrogenase: ADJ67_04080. Alternatively: L-Homoserine + NADP+ <=> L-Aspartate 4-semialdehyde + NADPH + H+ (R01775, EC 1.1.1.3). Catalysed by homoserine dehydrogenase: ADJ67_04080.
4) L-Homoserine <=> O-Phospho-L-homoserine. ATP + L-Homoserine <=> ADP + O-Phospho-L-homoserine (R01771, EC 2.7.1.39). Catalysed by phosphoserine / homoserine phosphotransferase: ADJ67_06490.
5) O-Phospho-L-homoserine <=> L-Threonine. O-Phospho-L-homoserine + H2O <=> L-Threonine + Orthophosphate (R01466, EC 4.2.3.1). Catalysed by threonine synthase: ADJ67_03485.

Citrate cycle, first carbon oxidation, oxaloacetate => 2-oxoglutarate (module M00010, complete in this genome)
1) Oxaloacetate + Acetyl-CoA <=> Citrate. Citrate + CoA <=> Acetyl-CoA + H2O + Oxaloacetate (R00351, EC 2.3.3.3). Catalysed by citrate (Re)-synthase: ADJ67_03935.
2) Citrate <=> Isocitrate. Citrate <=> cis-Aconitate + H2O (R01325, EC 4.2.1.3). Catalysed by aconitate hydratase: ADJ67_03945. Then: Isocitrate <=> cis-Aconitate + H2O (R01900, EC 4.2.1.3). Catalysed by aconitate hydratase: ADJ67_03945. Alternatively: Citrate <=> Isocitrate (R01324, EC 4.2.1.3). Catalysed by aconitate hydratase: ADJ67_03945.
3) Isocitrate <=> 2-Oxoglutarate. Isocitrate + NAD+ <=> 2-Oxoglutarate + CO2 + NADH + H+ (R00709, EC 1.1.1.41). Catalysed by isocitrate dehydrogenase (NAD+): ADJ67_03950.

NAD biosynthesis, aspartate => quinolinate => NAD (module M00115, complete in this genome)
1) L-Aspartate <=> Iminoaspartate. L-Aspartate + Oxygen <=> Iminoaspartate + Hydrogen peroxide (R00481, EC 1.4.3.16). Catalysed by L-aspartate oxidase: ADJ67_07025.
2) Iminoaspartate <=> Quinolinate. Quinolinate + 2 H2O + Orthophosphate <=> Iminoaspartate + Glycerone phosphate (R04292, EC 2.5.1.72). Catalysed by quinolinate synthase: ADJ67_07030.
3) Quinolinate <=> Nicotinate D-ribonucleotide. Nicotinate D-ribonucleotide + Diphosphate + CO2 <=> Quinolinate + 5-Phospho-alpha-D-ribose 1-diphosphate (R03348, EC 2.4.2.19). Catalysed by nicotinate-nucleotide pyrophosphorylase (carboxylating): ADJ67_07020.
4) Nicotinate D-ribonucleotide <=> Deamino-NAD+. ATP + Nicotinate D-ribonucleotide <=> Diphosphate + Deamino-NAD+ (R03005, EC 2.7.7.18). Catalysed by nicotinate-nucleotide adenylyltransferase: ADJ67_04495.
5) Deamino-NAD+ <=> NAD+. ATP + Deamino-NAD+ + Ammonia <=> AMP + Diphosphate + NAD+ (R00189, EC 6.3.1.5). Catalysed by NAD+ synthase: ADJ67_02230.

Coenzyme A biosynthesis, pantothenate => CoA (module M00120, complete in this genome)
1) Pantothenate <=> D-4'-Phosphopantothenate. ATP + Pantothenate <=> ADP + D-4'-Phosphopantothenate (R03018, EC 2.7.1.33). Catalysed by type III pantothenate kinase: ADJ67_06370.
2) D-4'-Phosphopantothenate <=> (R)-4'-Phosphopantothenoyl-L-cysteine. CTP + D-4'-Phosphopantothenate + L-Cysteine <=> CMP + Diphosphate + (R)-4'-Phosphopantothenoyl-L-cysteine (R04231, EC 6.3.2.5). Catalysed by phosphopantothenoylcysteine decarboxylase / phosphopantothenate---cysteine ligase: ADJ67_05650.
3) (R)-4'-Phosphopantothenoyl-L-cysteine <=> Pantetheine 4'-phosphate. (R)-4'-Phosphopantothenoyl-L-cysteine <=> Pantetheine 4'-phosphate + CO2 (R03269, EC 4.1.1.36). Catalysed by phosphopantothenoylcysteine decarboxylase / phosphopantothenate---cysteine ligase: ADJ67_05650.
4) Pantetheine 4'-phosphate <=> Dephospho-CoA. ATP + Pantetheine 4'-phosphate <=> Diphosphate + Dephospho-CoA (R03035, EC 2.7.7.3). Catalysed by pantetheine-phosphate adenylyltransferase: coaD (ADJ67_04615).
5) Dephospho-CoA <=> CoA. ATP + Dephospho-CoA <=> ADP + CoA (R00130, EC 2.7.1.24). Catalysed by dephospho-CoA kinase: ADJ67_04550.

C1-unit interconversion, prokaryotes (module M00140, complete in this genome)
1) Tetrahydrofolate <=> 5,10-Methylenetetrahydrofolate. 5,10-Methylenetetrahydrofolate + Glycine + H2O <=> Tetrahydrofolate + L-Serine (R00945, EC 2.1.2.1). Catalysed by glycine hydroxymethyltransferase: glyA (ADJ67_03990).
2) 5,10-Methylenetetrahydrofolate <=> 5,10-Methenyltetrahydrofolate. 5,10-Methylenetetrahydrofolate + NADP+ <=> 5,10-Methenyltetrahydrofolate + NADPH (R01220, EC 1.5.1.5). Catalysed by methylenetetrahydrofolate dehydrogenase (NADP+) / methenyltetrahydrofolate cyclohydrolase: ADJ67_07255.
3) 5,10-Methenyltetrahydrofolate <=> 10-Formyltetrahydrofolate. 5,10-Methenyltetrahydrofolate + H2O <=> 10-Formyltetrahydrofolate + H+ (R01655, EC 3.5.4.9). Catalysed by methylenetetrahydrofolate dehydrogenase (NADP+) / methenyltetrahydrofolate cyclohydrolase: ADJ67_07255; methenyltetrahydrofolate cyclohydrolase: ADJ67_07250.
4) 10-Formyltetrahydrofolate <=> Tetrahydrofolate. Tetrahydrofolate + Formate + ATP <=> ADP + Orthophosphate + 10-Formyltetrahydrofolate (R00943, EC 6.3.4.3). Catalysed by formate--tetrahydrofolate ligase: ADJ67_07245.

Thiamine salvage pathway, HMP/HET => TMP (module M00899, complete in this genome)
1) 5-(2-Hydroxyethyl)-4-methylthiazole <=> 4-Methyl-5-(2-phosphooxyethyl)thiazole. ATP + 5-(2-Hydroxyethyl)-4-methylthiazole <=> ADP + 4-Methyl-5-(2-phosphooxyethyl)thiazole (R04448, EC 2.7.1.50). Catalysed by hydroxyethylthiazole kinase: ADJ67_03160.
2) New starting compound: 4-Amino-5-hydroxymethyl-2-methylpyrimidine <=> 4-Amino-2-methyl-5-(phosphooxymethyl)pyrimidine. ATP + 4-Amino-5-hydroxymethyl-2-methylpyrimidine <=> ADP + 4-Amino-2-methyl-5-(phosphooxymethyl)pyrimidine (R03471, EC 2.7.1.49). Catalysed by hydroxymethylpyrimidine/phosphomethylpyrimidine kinase: ADJ67_03175.
3) 4-Amino-2-methyl-5-(phosphooxymethyl)pyrimidine <=> 4-Amino-5-hydroxymethyl-2-methylpyrimidine diphosphate. ATP + 4-Amino-2-methyl-5-(phosphooxymethyl)pyrimidine <=> ADP + 4-Amino-5-hydroxymethyl-2-methylpyrimidine diphosphate (R04509, EC 2.7.4.7). Catalysed by hydroxymethylpyrimidine/phosphomethylpyrimidine kinase: ADJ67_03175.
4) 4-Amino-5-hydroxymethyl-2-methylpyrimidine diphosphate + 4-Methyl-5-(2-phosphooxyethyl)thiazole <=> Thiamin monophosphate. 4-Amino-5-hydroxymethyl-2-methylpyrimidine diphosphate + 4-Methyl-5-(2-phosphooxyethyl)thiazole <=> Diphosphate + Thiamin monophosphate (R03223, EC 2.5.1.3). Catalysed by thiamine-phosphate pyrophosphorylase: ADJ67_02430, ADJ67_03165.

Serine biosynthesis, glycerate-3P => serine (module M00020, complete in this genome)
1) 3-Phospho-D-glycerate <=> 3-Phosphonooxypyruvate. 3-Phospho-D-glycerate + NAD+ <=> 3-Phosphonooxypyruvate + NADH + H+ (R01513, EC 1.1.1.95). Catalysed by D-3-phosphoglycerate dehydrogenase / 2-oxoglutarate reductase: ADJ67_02325.
2) 3-Phosphonooxypyruvate <=> O-Phospho-L-serine. O-Phospho-L-serine + 2-Oxoglutarate <=> 3-Phosphonooxypyruvate + L-Glutamate (R04173, EC 2.6.1.52). Catalysed by phosphoserine aminotransferase: ADJ67_02330.
3) O-Phospho-L-serine <=> L-Serine. O-Phospho-L-serine + H2O <=> L-Serine + Orthophosphate (R00582, EC 3.1.3.3). Catalysed by phosphoserine / homoserine phosphotransferase: ADJ67_06490.

Proline biosynthesis, glutamate => proline (module M00015, complete in this genome)
1) L-Glutamate <=> L-Glutamyl 5-phosphate. ATP + L-Glutamate <=> ADP + L-Glutamyl 5-phosphate (R00239, EC 2.7.2.11). Catalysed by glutamate 5-kinase: ADJ67_01700.
2) L-Glutamyl 5-phosphate <=> L-Glutamate 5-semialdehyde. L-Glutamate 5-semialdehyde + Orthophosphate + NADP+ <=> L-Glutamyl 5-phosphate + NADPH + H+ (R03313, EC 1.2.1.41). Catalysed by glutamate-5-semialdehyde dehydrogenase: proA (ADJ67_01705).
3) L-Glutamate 5-semialdehyde <=> (S)-1-Pyrroline-5-carboxylate. L-Glutamate 5-semialdehyde <=> (S)-1-Pyrroline-5-carboxylate + H2O (R03314). Non-enzymatic.
4) (S)-1-Pyrroline-5-carboxylate <=> L-Proline. L-Proline + NADP+ <=> (S)-1-Pyrroline-5-carboxylate + NADPH + H+ (R01251, EC 1.5.1.2). Catalysed by pyrroline-5-carboxylate reductase: ADJ67_00585.

Cysteine biosynthesis, serine => cysteine (module M00021, complete in this genome)
1) L-Serine <=> O-Acetyl-L-serine. L-Serine + Acetyl-CoA <=> O-Acetyl-L-serine + CoA (R00586, EC 2.3.1.30). Catalysed by serine O-acetyltransferase: ADJ67_07935.
2) O-Acetyl-L-serine + Hydrogen sulfide <=> L-Cysteine. O-Acetyl-L-serine + Hydrogen sulfide <=> L-Cysteine + Acetate (R00897, EC 2.5.1.47). Catalysed by cysteine synthase: ADJ67_01200.

Phosphate acetyltransferase-acetate kinase pathway, acetyl-CoA => acetate (module M00579, complete in this genome)
1) Acetyl-CoA <=> Acetyl phosphate. Acetyl-CoA + Orthophosphate <=> CoA + Acetyl phosphate (R00230, EC 2.3.1.8). Catalysed by phosphate acetyltransferase: ADJ67_00160.
2) Acetyl phosphate <=> Acetate. ATP + Acetate <=> ADP + Acetyl phosphate (R00315, EC 2.7.2.1). Catalysed by acetate kinase: ADJ67_04600.

Cobalamin biosynthesis, anaerobic, uroporphyrinogen III => sirohydrochlorin => cobyrinate a,c-diamide (module M00924, partly present)
1) Uroporphyrinogen III <=> Precorrin 2. 2 S-Adenosyl-L-methionine + Uroporphyrinogen III <=> 2 S-Adenosyl-L-homocysteine + Precorrin 2 (R03194, EC 2.1.1.107). Catalysed by uroporphyrinogen III methyltransferase / synthase: ADJ67_00420.
2) Precorrin 2 <=> Sirohydrochlorin. Precorrin 2 + NAD+ <=> Sirohydrochlorin + NADH + H+ (R03947, EC 1.3.1.76). Catalysed by precorrin-2 dehydrogenase: ADJ67_00430.
3) Sirohydrochlorin <=> Cobalt-sirohydrochlorin. Sirohydrochlorin + Cobalt ion <=> Cobalt-sirohydrochlorin + 2 H+ (R05807, EC 4.99.1.3). Catalysed by sirohydrochlorin cobaltochelatase: ADJ67_00105, ADJ67_00395.
4) Cobalt-sirohydrochlorin <=> Cobalt-factor III. Cobalt-sirohydrochlorin + S-Adenosyl-L-methionine <=> Cobalt-factor III + S-Adenosyl-L-homocysteine (R05808, EC 2.1.1.151). Catalysed by precorrin-2/cobalt-factor-2 C20-methyltransferase: ADJ67_00415.
5) Cobalt-factor III <=> Cobalt-precorrin 4. S-Adenosyl-L-methionine + Cobalt-factor III + Reduced acceptor <=> S-Adenosyl-L-homocysteine + Cobalt-precorrin 4 + Acceptor (R11580, EC 2.1.1.272). Catalysed by precorrin-3B C17-methyltransferase / cobalt-factor III methyltransferase: ADJ67_00080.
6) Cobalt-precorrin 4 <=> Cobalt-precorrin 5A. Cobalt-precorrin 4 + S-Adenosyl-L-methionine <=> Cobalt-precorrin 5A + S-Adenosyl-L-homocysteine (R05810, EC 2.1.1.271). Catalysed by precorrin-4/cobalt-precorrin-4 C11-methyltransferase: cbiF (ADJ67_00090).
7) Cobalt-precorrin 5A <=> Cobalt-precorrin 5B. Cobalt-precorrin 5A + H2O <=> Cobalt-precorrin 5B + Acetaldehyde (R07772, EC 3.7.1.12). Catalysed by cobalt-precorrin 5A hydrolase: ADJ67_00085.
8) Cobalt-precorrin 5B <=> Cobalt-precorrin 6. Cobalt-precorrin 5B + S-Adenosyl-L-methionine <=> Cobalt-precorrin 6 + S-Adenosyl-L-homocysteine (R07773, EC 2.1.1.195). Catalysed by cobalt-precorrin-5B (C1)-methyltransferase: ADJ67_00095.
9) Cobalt-precorrin 6 <=> Cobalt-dihydro-precorrin 6. Cobalt-precorrin 6 + NADH + H+ <=> Cobalt-dihydro-precorrin 6 + NAD+ (R05812, EC 1.3.1.106). Catalysed by precorrin-6A/cobalt-precorrin-6A reductase: ADJ67_00075.
10) Cobalt-dihydro-precorrin 6 <=> Cobalt-precorrin 7. Cobalt-dihydro-precorrin 6 + S-Adenosyl-L-methionine <=> Cobalt-precorrin 7 + S-Adenosyl-L-homocysteine + CO2 (R07774, EC 2.1.1.196). Catalysed by precorrin-6B C5,15-methyltransferase / cobalt-precorrin-6B C5,C15-methyltransferase: ADJ67_00070.
11) Cobalt-precorrin 7 <=> Cobalt-precorrin 8. Cobalt-precorrin 7 + S-Adenosyl-L-methionine <=> Cobalt-precorrin 8 + S-Adenosyl-L-homocysteine (R07775, EC 2.1.1.289). Catalysed by precorrin-6B C5,15-methyltransferase / cobalt-precorrin-6B C5,C15-methyltransferase: ADJ67_00070.
12) Cobalt-precorrin 8 <=> Cobyrinate (R05814, EC 5.4.99.60). Catalysed by precorrin-8X/cobalt-precorrin-8 methylmutase: cbiC (ADJ67_00045).
13) Cobyrinate <=> Cob(II)yrinate a,c diamide. Cobyrinate + 2 L-Glutamine + 2 ATP + 2 H2O <=> Cob(II)yrinate a,c diamide + 2 L-Glutamate + 2 ADP + 2 Orthophosphate (R05815, EC 6.3.5.11). Catalysed by cobyrinic acid a,c-diamide synthase: ADJ67_00065.

De novo purine biosynthesis, PRPP + glutamine => IMP (module M00048, partly present)
1) 5-Phospho-alpha-D-ribose 1-diphosphate + L-Glutamine <=> 5-Phosphoribosylamine. 5-Phosphoribosylamine + Diphosphate + L-Glutamate <=> L-Glutamine + 5-Phospho-alpha-D-ribose 1-diphosphate + H2O (R01072, EC 2.4.2.14). Catalysed by amidophosphoribosyltransferase: ADJ67_04330.
2) 5-Phosphoribosylamine <=> 5'-Phosphoribosylglycinamide. ATP + 5-Phosphoribosylamine + Glycine <=> ADP + Orthophosphate + 5'-Phosphoribosylglycinamide (R04144, EC 6.3.4.13). Catalysed by phosphoribosylamine---glycine ligase: ADJ67_04355.
3) 5'-Phosphoribosylglycinamide <=> 5'-Phosphoribosyl-N-formylglycinamide. 10-Formyltetrahydrofolate + 5'-Phosphoribosylglycinamide <=> Tetrahydrofolate + 5'-Phosphoribosyl-N-formylglycinamide (R04325, EC 2.1.2.2). Catalysed by phosphoribosylglycinamide formyltransferase 1: ADJ67_04340.
4) 5'-Phosphoribosyl-N-formylglycinamide <=> 2-(Formamido)-N1-(5'-phosphoribosyl)acetamidine. ATP + 5'-Phosphoribosyl-N-formylglycinamide + L-Glutamine + H2O <=> ADP + Orthophosphate + 2-(Formamido)-N1-(5'-phosphoribosyl)acetamidine + L-Glutamate (R04463, EC 6.3.5.3). Catalysed by phosphoribosylformylglycinamidine synthase: ADJ67_04360.
5) 2-(Formamido)-N1-(5'-phosphoribosyl)acetamidine <=> Aminoimidazole ribotide. ATP + 2-(Formamido)-N1-(5'-phosphoribosyl)acetamidine <=> ADP + Orthophosphate + Aminoimidazole ribotide (R04208, EC 6.3.3.1). Catalysed by phosphoribosylformylglycinamidine cyclo-ligase: ADJ67_04335.
6) Aminoimidazole ribotide <=> 5-Carboxyamino-1-(5-phospho-D-ribosyl)imidazole. Reaction R07404. No gene is listed for this step.
7) 5-Carboxyamino-1-(5-phospho-D-ribosyl)imidazole <=> 1-(5-Phospho-D-ribosyl)-5-amino-4-imidazolecarboxylate (R07405, EC 5.4.99.18). Catalysed by 5-(carboxyamino)imidazole ribonucleotide mutase: ADJ67_04325.
8) 1-(5-Phospho-D-ribosyl)-5-amino-4-imidazolecarboxylate <=> 1-(5'-Phosphoribosyl)-5-amino-4-(N-succinocarboxamide)-imidazole. ATP + 1-(5-Phospho-D-ribosyl)-5-amino-4-imidazolecarboxylate + L-Aspartate <=> ADP + Orthophosphate + 1-(5'-Phosphoribosyl)-5-amino-4-(N-succinocarboxamide)-imidazole (R04591, EC 6.3.2.6). Catalysed by phosphoribosylaminoimidazole-succinocarboxamide synthase: ADJ67_01720.
9) 1-(5'-Phosphoribosyl)-5-amino-4-(N-succinocarboxamide)-imidazole <=> 1-(5'-Phosphoribosyl)-5-amino-4-imidazolecarboxamide. 1-(5'-Phosphoribosyl)-5-amino-4-(N-succinocarboxamide)-imidazole <=> Fumarate + 1-(5'-Phosphoribosyl)-5-amino-4-imidazolecarboxamide (R04559, EC 4.3.2.2). Catalysed by adenylosuccinate lyase: ADJ67_00510.
10) 1-(5'-Phosphoribosyl)-5-amino-4-imidazolecarboxamide <=> 1-(5'-Phosphoribosyl)-5-formamido-4-imidazolecarboxamide. 10-Formyltetrahydrofolate + 1-(5'-Phosphoribosyl)-5-amino-4-imidazolecarboxamide <=> Tetrahydrofolate + 1-(5'-Phosphoribosyl)-5-formamido-4-imidazolecarboxamide (R04560, EC 2.1.2.3). Catalysed by phosphoribosylaminoimidazolecarboxamide formyltransferase / IMP cyclohydrolase: ADJ67_04350.
11) 1-(5'-Phosphoribosyl)-5-formamido-4-imidazolecarboxamide <=> IMP. IMP + H2O <=> 1-(5'-Phosphoribosyl)-5-formamido-4-imidazolecarboxamide (R01127, EC 3.5.4.10). Catalysed by phosphoribosylaminoimidazolecarboxamide formyltransferase / IMP cyclohydrolase: ADJ67_04350; IMP cyclohydrolase: ADJ67_04345.

Reductive pentose phosphate cycle (Calvin cycle) (module M00165, partly present)
1) CO2 + D-Ribulose 1,5-bisphosphate <=> 3-Phospho-D-glycerate. Reaction R00024. No gene is listed for this step.
2) 3-Phospho-D-glycerate <=> 3-Phospho-D-glyceroyl phosphate. Reaction R01512 (pgk), as in step 4 of module M00003.
3) 3-Phospho-D-glyceroyl phosphate <=> D-Glyceraldehyde 3-phosphate. Reaction R01061 (ADJ67_04100), as in step 5 of module M00003.
4) D-Glyceraldehyde 3-phosphate <=> Glycerone phosphate. Reaction R01015 (tpiA), as in step 6 of module M00003.
5) D-Glyceraldehyde 3-phosphate + Glycerone phosphate <=> D-Fructose 1,6-bisphosphate. Reaction R01068 (ADJ67_01110), as in step 7 of module M00003.
6) D-Fructose 1,6-bisphosphate <=> D-Fructose 6-phosphate. Reaction R00762 (ADJ67_07320), as in step 8 of module M00003.
7) D-Fructose 6-phosphate + D-Glyceraldehyde 3-phosphate <=> D-Erythrose 4-phosphate + D-Xylulose 5-phosphate (R01067, EC 2.2.1.1). Catalysed by transketolase: ADJ67_01795, ADJ67_01800.
8) D-Erythrose 4-phosphate + Glycerone phosphate <=> Sedoheptulose 1,7-bisphosphate. Sedoheptulose 1,7-bisphosphate <=> Glycerone phosphate + D-Erythrose 4-phosphate (R01829, EC 4.1.2.13). Catalysed by fructose-bisphosphate aldolase, class II: ADJ67_01110.
9) From the product of step 7: D-Erythrose 4-phosphate + D-Fructose 6-phosphate <=> Sedoheptulose 7-phosphate + D-Glyceraldehyde 3-phosphate. Reaction R08575. No gene is listed for this step.
10) From the product of step 8: Sedoheptulose 1,7-bisphosphate <=> Sedoheptulose 7-phosphate. Reaction R01845. No gene is listed for this step.
11) Sedoheptulose 7-phosphate + D-Glyceraldehyde 3-phosphate <=> D-Ribose 5-phosphate + D-Xylulose 5-phosphate (R01641, EC 2.2.1.1). Catalysed by transketolase: ADJ67_01795, ADJ67_01800.
12) D-Ribose 5-phosphate <=> D-Ribulose 5-phosphate (R01056, EC 5.3.1.6). Catalysed by ribose 5-phosphate isomerase B: ADJ67_00030.
